One subsystem of EMBL GEMs Catonella morbi ATCC 51271, a genome-scale metabolic model of Catonella morbi ATCC 51271: 4 reactions and 5 genes.
The model file names no subsystems; reactions are grouped by the subsystem or pathway that their identifiers have in BiGG, VMH, KEGG or MetaCyc, so a group may be only a fragment of its pathway.

reaction | equation | compartment | EC | gene rule | PMID
Quinon:iron(III) oxidoreductase | 2 Fe3+ [extracellular space] + Ubiquinol [cytosol] → 2 Fe2+ [extracellular space] + 2 H+ [extracellular space] + Ubiquinone [cytosol] | several | - | - | -
NADH dehydrogenase | 3 H+ [cytosol] + Nicotinamide adenine dinucleotide - reduced [cytosol] + Ubiquinone [cytosol] → Nicotinamide adenine dinucleotide [cytosol] + 2 H+ [extracellular space] + Ubiquinol [cytosol] | several | - | WP_023354833.1 or WP_084295332.1 | -
Rubredoxin oxidoreductase | Nicotinamide adenine dinucleotide - reduced + 2 Rubredoxin oxidized → H+ + Nicotinamide adenine dinucleotide + 2 Rubredoxin reduced | cytosol | - | WP_023354627.1 and WP_023355709.1 | -
Rubredoxin oxygen reductase | 4 H+ + O2 + 4 Rubredoxin reduced → 2 H2O + 4 Rubredoxin oxidized | cytosol | - | WP_023355709.1 and WP_035039543.1 | -

Subsystem: Energy Metabolism